Chondroitin / heparan sulfate biosynthesis in Homo sapiens
Subsystem of Generic genome-scale metabolic model of Homo sapiens (QuantitativeBiology/ai-hackathon-humangem), a genome-scale metabolic model of Homo sapiens. It holds 45 reactions and 43 genes.

- [protein]-L-serine + UDP-xylose => H+ + UDP + Xyl-L-Ser-[protein] in the endoplasmic reticulum. protein xylosyltransferase ([protein]-L-serine) (EC 2.4.2.26), encoded by XYLT2 or XYLT1.
- UDP-galactose + Xyl-L-Ser-[protein] => Gal-Xyl-L-Ser-[protein] + H+ + UDP in the Golgi apparatus. beta-1,4-galactosyltransferase (UDP-galactose) (EC 2.4.1.133), encoded by B4GALT7.
- Gal-Xyl-L-Ser-[protein] + UDP-galactose => Gal2-Xyl-L-Ser-[protein] + H+ + UDP in the Golgi apparatus. beta-1,3-galactosyltransferase (Gal-Xyl-L-Ser-[protein]) (EC 2.4.1.134), encoded by B3GALT6.
- Gal2-Xyl-L-Ser-[protein] + UDP-glucuronate => 3-beta-D-glucuronosyl-3-beta-D-galactosyl-4-beta-D-galactosyl-O-beta-D-xylosylprotein + H+ + UDP in the Golgi apparatus. beta-1,3-glucuronyltransferase (Gal2-Xyl-L-Ser-[protein]) (EC 2.4.1.135), encoded by B3GAT1 or B3GAT2 or B3GAT3.
- 3-beta-D-glucuronosyl-3-beta-D-galactosyl-4-beta-D-galactosyl-O-beta-D-xylosylprotein + UDP-N-acetyl-D-galactosamine => chondroitin sulfate precursor (GalNAc-GlcA-(Gal)2-Xyl-L-Ser (protein)) + H+ + UDP in the Golgi apparatus. glucuronylgalactosylproteoglycan 4-beta-N-acetylgalactosaminyltransferase (EC 2.4.1.174), encoded by CSGALNACT1 or CSGALNACT2.
- chondroitin sulfate precursor (GalNAc-GlcA-(Gal)2-Xyl-L-Ser (protein)) + 2 PAPS => chondroitin sulfate A (GalNAc4S-GlcA), B (IdoA2S-GalNAc4S), and E (GalNAc4,6diS-GlcA), precursor 1 + 2 H+ + 2 PAP in the Golgi apparatus. chondroitin 4-sulfotransferase (EC 2.8.2.5, 2.8.2.35), encoded by CHST12 or CHST14 or CHST11 or CHST13.
- chondroitin sulfate A (GalNAc4S-GlcA), B (IdoA2S-GalNAc4S), and E (GalNAc4,6diS-GlcA), precursor 1 + 2 PAPS => chondroitin sulfate E (GalNAc4,6diS-GlcA), precursor 2 + 2 H+ + 2 PAP in the Golgi apparatus. carbohydrate sulfotransferase (EC 2.8.2.17), encoded by CHST7.
- chondroitin sulfate E (GalNAc4,6diS-GlcA), precursor 2 + UDP-glucuronate => chondroitin sulfate E (GalNAc4,6diS-GlcA), precursor 3 + H+ + UDP in the Golgi apparatus. glucuronosyl-N-acetylgalactosaminyl-proteoglycan 4-beta-N-acetylgalactosaminyltransferase (EC 2.4.1.175, 2.4.1.226), encoded by CHPF2 or CHPF or CHSY1 or CHSY3.
- chondroitin sulfate E (GalNAc4,6diS-GlcA), precursor 3 + UDP-N-acetylglucosamine => chondroitin sulfate E (GalNAc4,6diS-GlcA), precursor 4 + H+ + UDP in the Golgi apparatus. N-acetylgalactosaminyl-proteoglycan 3-beta-glucuronosyltransferase (EC 2.4.1.226), encoded by CHPF or CHSY1 or CSGALNACT1 or CSGALNACT2 or CHSY3.
- chondroitin sulfate E (GalNAc4,6diS-GlcA), precursor 4 + PAPS => chondroitin sulfate E (GalNAc4,6diS-GlcA), precursor 5a + H+ + PAP in the Golgi apparatus. carbohydrate sulfotransferase (chondroitin sulfate E) (EC 2.8.2.-), encoded by CHST12 or CHST14 or CHST11 or CHST13.
- chondroitin sulfate E (GalNAc4,6diS-GlcA), precursor 5a + PAPS => chondroitin sulfate E (GalNAc4,6diS-GlcA) proteoglycan + H+ + PAP in the Golgi apparatus. carbohydrate sulfotransferase (chondroitin sulfate E) (EC 2.8.2.17), encoded by CHST7.
- chondroitin sulfate E (GalNAc4,6diS-GlcA), precursor 4 + PAPS => chondroitin sulfate E (GalNAc4,6diS-GlcA), precursor 5b + H+ + PAP in the Golgi apparatus. carbohydrate sulfotransferase (chondroitin sulfate E) (EC 2.8.2.17, 2.8.2.33), encoded by CHST3 or CHST7 or CHST15.
- chondroitin sulfate E (GalNAc4,6diS-GlcA), precursor 5b + PAPS => chondroitin sulfate E (GalNAc4,6diS-GlcA) proteoglycan + H+ + PAP in the Golgi apparatus. chondroitin sulfate E (GalNAc4,6diS-GlcA), precursor 5b sulfation, no gene assigned. PMID 10956661.
- chondroitin sulfate A (GalNAc4S-GlcA), B (IdoA2S-GalNAc4S), and E (GalNAc4,6diS-GlcA), precursor 1 + UDP-glucuronate => chondroitin sulfate A (GalNAc4S-GlcA) and B (IdoA2S-GalNAc4S), precursor 2 + H+ + UDP in the Golgi apparatus. chondroitin sulfate A to chondroitin sulfate A (GalNAc4S-GlcA)... conversion (EC 2.4.1.175, 2.4.1.226), encoded by CHPF2 or CHPF or CHSY1 or CHSY3.
- chondroitin sulfate A (GalNAc4S-GlcA) and B (IdoA2S-GalNAc4S), precursor 2 + UDP-N-acetylglucosamine => chondroitin sulfate A (GalNAc4S-GlcA) and B (IdoA2S-GalNAc4S), precursor 3 + H+ + UDP in the Golgi apparatus. N-acetylgalactosaminyl-proteoglycan 3-beta-glucuronosyltransferase (EC 2.4.1.226), encoded by CHPF or CHSY1 or CSGALNACT1 or CSGALNACT2 or CHSY3.
- chondroitin sulfate A (GalNAc4S-GlcA) and B (IdoA2S-GalNAc4S), precursor 3 => chondroitin sulfate B (IdoA2S-GalNAc4S), precursor 4 in the Golgi apparatus. chondroitin sulfate A... to chondroitin sulfate B... conversion, no gene assigned.
- chondroitin sulfate B (IdoA2S-GalNAc4S), precursor 4 + PAPS => chondroitin sulfate B (IdoA2S-GalNAc4s), precursor 5 + H+ + PAP in the Golgi apparatus. carbohydrate sulfotransferase (chondroitin sulfate B) (EC 2.8.2.5, 2.8.2.35), encoded by CHST12 or CHST14 or CHST11 or CHST13.
- chondroitin sulfate B (IdoA2S-GalNAc4s), precursor 5 + PAPS => chondroitin sulfate B - dermatan sulfate (IdoA2S-GalNAc4S) proteoglycan + H+ + PAP in the Golgi apparatus. chondroitin-glucuronate 5-epimerase (chondroitin sulfate B) (EC 5.1.3.19, 2.8.2.-), encoded by DSE or UST.
- chondroitin sulfate A (GalNAc4S-GlcA) and B (IdoA2S-GalNAc4S), precursor 3 + PAPS => chondroitin sulfate A (GalNAc4S-GlcA) proteoglycan + H+ + PAP in the Golgi apparatus. carbohydrate sulfotransferase (EC 2.8.2.-), encoded by CHST12 or CHST14 or CHST11 or CHST13.
- chondroitin sulfate precursor (GalNAc-GlcA-(Gal)2-Xyl-L-Ser (protein)) + 2 PAPS => chondroitin sulfate C (GalNAc6S-GlcA) and D (GlcNAc6S-GlcA2S), precursor 1 + 2 H+ + 2 PAP in the Golgi apparatus. chondroitin 6-sulfotransferase (EC 2.8.2.17, 2.8.2.33), encoded by CHST3 or CHST7 or CHST15.
- chondroitin sulfate C (GalNAc6S-GlcA) and D (GlcNAc6S-GlcA2S), precursor 1 + 2 PAPS => chondroitin sulfate E (GalNAc4,6diS-GlcA), precursor 2 + 2 H+ + 2 PAP in the Golgi apparatus. chondroitin sulfate C (GalNAc6S-GlcA)... sulfation, no gene assigned.
- chondroitin sulfate C (GalNAc6S-GlcA) and D (GlcNAc6S-GlcA2S), precursor 1 + UDP-glucuronate => chondroitin sulfate C (GalNAc6S-GlcA), precursor 2 + H+ + UDP in the Golgi apparatus. chondroitin sulfate C (GalNAc6S-GlcA)... to chondroitin sulfate C conversion (EC 2.4.1.175, 2.4.1.226), encoded by CHPF2 or CHPF or CHSY1 or CHSY3.
- chondroitin sulfate C (GalNAc6S-GlcA), precursor 2 + UDP-N-acetylglucosamine => chondroitin sulfate C (GalNAc6S-GlcA), precursor 3 + H+ + UDP in the Golgi apparatus. N-acetylgalactosaminyl-proteoglycan 3-beta-glucuronosyltransferase (EC 2.4.1.226), encoded by CHPF or CHSY1 or CSGALNACT1 or CSGALNACT2 or CHSY3.
- chondroitin sulfate C (GalNAc6S-GlcA), precursor 3 + PAPS => chondroitin sulfate C (GalNAc6S-GlcA) proteoglycan + H+ + PAP in the Golgi apparatus. carbohydrate sulfotransferase (chondroitin sulfate C) (EC 2.8.2.17, 2.8.2.33), encoded by CHST3 or CHST7 or CHST15.
- chondroitin sulfate C (GalNAc6S-GlcA) and D (GlcNAc6S-GlcA2S), precursor 1 + PAPS => chondroitin sulfate D (GlcNAc6S-GlcA2S) precursor 2 + H+ + PAP in the Golgi apparatus. uronyl 2-sulfotransferase (EC 2.8.2.-), encoded by UST.
- chondroitin sulfate D (GlcNAc6S-GlcA2S) precursor 2 + UDP-glucuronate => chondroitin sulfate D (GlcNAc6S-GlcA2S), precursor 3 + H+ + UDP in the Golgi apparatus. chondroitin sulfate D (GlcNAc6S-GlcA2S)... to chondroitin sulfate D conversion (EC 2.4.1.175, 2.4.1.226), encoded by CHPF2 or CHPF or CHSY1 or CHSY3.
- chondroitin sulfate D (GlcNAc6S-GlcA2S), precursor 3 + UDP-N-acetylglucosamine => chondroitin sulfate D (GlcNAc6S-GlcA2S), precursor 4 + H+ + UDP in the Golgi apparatus. N-acetylgalactosaminyl-proteoglycan 3-beta-glucuronosyltransferase (EC 2.4.1.226), encoded by CHPF or CHSY1 or CSGALNACT1 or CSGALNACT2 or CHSY3.
- chondroitin sulfate D (GlcNAc6S-GlcA2S), precursor 4 + PAPS => chondroitin sulfate D (GlcNAc6S-GlcA2S), precursor 5 + H+ + PAP in the Golgi apparatus. carbohydrate sulfotransferase (chondroitin sulfate D) (EC 2.8.2.17, 2.8.2.33), encoded by CHST3 or CHST7 or CHST15.
- chondroitin sulfate D (GlcNAc6S-GlcA2S), precursor 5 + PAPS => chondroitin sulfate D (GlcNAc6S-GlcA2S) proteoglycan + H+ + PAP in the Golgi apparatus. uronyl 2-sulfotransferase (chondroitin sulfate D (GlcNAc6S-GlcA2S), precursor 5) (EC 2.8.2.-), encoded by UST.
- 3-beta-D-glucuronosyl-3-beta-D-galactosyl-4-beta-D-galactosyl-O-beta-D-xylosylprotein + UDP-N-acetylglucosamine => H+ + heparan sulfate, precursor 1 + UDP in the Golgi apparatus. glucuronosyl-galactosyl-proteoglycan 4-alpha-N-acetylglucosaminyltransferase (EC 2.4.1.223), encoded by EXTL3 or EXTL2.
- heparan sulfate, precursor 1 + UDP-glucuronate => H+ + heparan sulfate, precursor 2 + UDP in the Golgi apparatus. exostosin glycosyltransferase (heparan sulfate) (EC 2.4.1.224, 2.4.1.225), encoded by EXT2 and EXT1.
- heparan sulfate, precursor 2 + UDP-N-acetylglucosamine => H+ + heparan sulfate, precursor 3 + UDP in the Golgi apparatus. glucuronosyl-galactosyl-proteoglycan 4-alpha-N-acetylglucosaminyltransferase (EC 2.4.1.223, 2.4.1.224, 2.4.1.225), encoded by (EXT2 and EXT1) or EXTL3 or EXTL1.
- heparan sulfate, precursor 3 + UDP-glucuronate => H+ + heparan sulfate, precursor 4 + UDP in the Golgi apparatus. exostosin glycosyltransferase (heparan sulfate) (EC 2.4.1.224, 2.4.1.225), encoded by EXT2 and EXT1.
- heparan sulfate, precursor 4 + UDP-N-acetylglucosamine => H+ + heparan sulfate, precursor 5 + UDP in the Golgi apparatus. glucuronosyl-galactosyl-proteoglycan 4-alpha-N-acetylglucosaminyltransferase (EC 2.4.1.223, 2.4.1.224, 2.4.1.225), encoded by (EXT2 and EXT1) or EXTL3 or EXTL1.
- heparan sulfate, precursor 5 + UDP-glucuronate => H+ + heparan sulfate, precursor 6 + UDP in the Golgi apparatus. exostosin glycosyltransferase (heparan sulfate) (EC 2.4.1.224, 2.4.1.225), encoded by EXT2 and EXT1.
- heparan sulfate, precursor 6 + UDP-N-acetylglucosamine => H+ + heparan sulfate, precursor 7 + UDP in the Golgi apparatus. glucuronosyl-galactosyl-proteoglycan 4-alpha-N-acetylglucosaminyltransferase (EC 2.4.1.223, 2.4.1.224, 2.4.1.225), encoded by (EXT2 and EXT1) or EXTL3 or EXTL1.
- heparan sulfate, precursor 7 + UDP-glucuronate => H+ + heparan sulfate, precursor 8 + UDP in the Golgi apparatus. exostosin glycosyltransferase (heparan sulfate) (EC 2.4.1.224, 2.4.1.225), encoded by EXT2 and EXT1.
- heparan sulfate, precursor 8 + UDP-N-acetylglucosamine => H+ + heparan sulfate, precursor 9 + UDP in the Golgi apparatus. glucuronosyl-galactosyl-proteoglycan 4-alpha-N-acetylglucosaminyltransferase (EC 2.4.1.223, 2.4.1.224, 2.4.1.225), encoded by (EXT2 and EXT1) or EXTL3 or EXTL1.
- 4 H2O + heparan sulfate, precursor 9 + 4 PAPS => 4 acetate + 4 H+ + heparan sulfate, precursor 10 + 4 PAP in the Golgi apparatus. [heparan sulfate]-glucosamine N-sulfotransferase (heparan sulfate, precursor 9) (EC 2.8.2.8), encoded by NDST1 or NDST4 or NDST3 or NDST2.
- heparan sulfate, precursor 10 => heparan sulfate, precursor 11 in the Golgi apparatus. heparosan-N-sulfate-D-glucuronate glucurono-5-epimerase (EC 5.1.3.17), encoded by GLCE.
- heparan sulfate, precursor 11 + 2 PAPS => 2 H+ + heparan sulfate, precursor 12 + 2 PAP in the Golgi apparatus. heparan sulfate 2-O-sulfotransferase (heparan sulfate, precursor 11) (EC 2.8.2.-), encoded by HS2ST1.
- heparan sulfate, precursor 12 + 3 PAPS => 3 H+ + heparan sulfate, precursor 13 + 3 PAP in the Golgi apparatus. heparan sulfate 6-O-sulfotransferase (heparan sulfate, precursor 12) (EC 2.8.2.-), encoded by HS6ST1 or HS6ST2 or HS6ST3.
- heparan sulfate, precursor 13 + PAPS => H+ + heparan sulfate, precursor 14 + PAP in the Golgi apparatus. heparan sulfate-glucosamine 3-sulfotransferase (heparan sulfate) (EC 2.8.2.23), encoded by HS3ST1 or HS3ST4 or HS3ST5.
- heparan sulfate, precursor 14 + PAPS => H+ + heparan sulfate, precursor 15 + PAP in the Golgi apparatus. heparan sulfate-glucosamine 3-sulfotransferase (heparan sulfate) (EC 2.8.2.23, 2.8.2.29), encoded by HS3ST2 or HS3ST4 or HS3ST5.
- heparan sulfate, precursor 15 + PAPS => H+ + heparan sulfate proteoglycan + PAP in the Golgi apparatus. [heparan sulfate]-glucosamine 3-sulfotransferase 1 (heparan sulfate) (EC 2.8.2.23, 2.8.2.30), encoded by HS3ST1 or HS3ST3B1 or HS3ST3A1 or HS3ST6 or HS3ST4 or HS3ST5.